One subsystem of bin_101 (msysbio/microbetag), a genome-scale metabolic model of an organism or community that the file does not name: 8 reactions and 4 genes.
The model file names no subsystems; reactions are grouped by the subsystem or pathway that their identifiers have in BiGG, VMH, KEGG or MetaCyc, so a group may be only a fragment of its pathway.

- ATP + Beta D-Galactose -> ADP + D-Galactose 6-phosphate + H+ in the cytosol. A6PAG2, no gene assigned.
- CTP + D-Fructose 6-phosphate -> CDP + D-Fructose 1,6-bisphosphate + H+ in the cytosol. CD6P, encoded by c_000000009675_4.
- Alpha D-glucose -> D-Fructose in the cytosol. DGAK, no gene assigned.
- D-Fructose 1-phosphate <-> Dihydroxyacetone phosphate + D-Glyceraldehyde in the cytosol. D Fructose 1 phosphate D glyceraldehyde 3 phosphate lyase (EC 4.1.2.13), encoded by c_000000001749_80.
- D-Fructose 6-phosphate + ITP -> D-Fructose 1,6-bisphosphate + H+ + IDP in the cytosol. ID6P, encoded by c_000000009675_4.
- GTP + H+ + D-Mannose 1-phosphate -> GDP-D-mannose + Diphosphate in the cytosol. Mannose 1 phosphate guanylyltransferase (EC 2.7.7.13), encoded by c_000000002768_13.
- NAD+ + D-Sorbitol -> D-Fructose + H+ + NADH in the cytosol. D sorbitol dehydrogenase  D fructose producing (EC 1.1.1.14, 1.1.1.15), encoded by c_000000185364_1.
- D-Fructose 6-phosphate + UTP -> D-Fructose 1,6-bisphosphate + H+ + UDP in the cytosol. UTP:D-fructose-6-phosphate 1-phosphotransferase EC:2.7.1.11, encoded by c_000000009675_4.

Genes: c_000000009675_4, c_000000001749_80, c_000000002768_13, c_000000185364_1

Subsystem: Fructose and mannose metabolism